Pathway: Valine, leucine and isoleucine degradation - Staphylococcus aureus subsp. aureus N315 (MRSA/VSSA)
KEGG pathway sau00280
Organism: Staphylococcus aureus subsp. aureus N315 (MRSA/VSSA) (Prokaryotes > Bacteria > Bacilli > Staphylococcus)
Projected from a reference pathway through KEGG orthologs, so not all of it need apply to this organism.
Class: Metabolism > Amino acid metabolism

## Reactions
* L-Leucine <=> 4-Methyl-2-oxopentanoate. L-Leucine + 2-Oxoglutarate <=> 4-Methyl-2-oxopentanoate + L-Glutamate (R01090, EC 2.6.1.42). Catalysed by branched-chain amino acid aminotransferase: ilvE (SA0512).
* 4-Methyl-2-oxopentanoate + Thiamin diphosphate => 3-Methyl-1-hydroxybutyl-ThPP. 4-Methyl-2-oxopentanoate + Thiamin diphosphate <=> 3-Methyl-1-hydroxybutyl-ThPP + CO2 (R07601, EC 1.2.4.4). Catalysed by 2-oxoisovalerate dehydrogenase E1 component subunit alpha: bfmBAA (SA1348); 2-oxoisovalerate dehydrogenase E1 component subunit beta: bfmBAB (SA1347).
* 3-Methyl-1-hydroxybutyl-ThPP + Enzyme N6-(lipoyl)lysine <=> [Dihydrolipoyllysine-residue (2-methylpropanoyl)transferase] S-(3-methylbutanoyl)dihydrolipoyllysine + Thiamin diphosphate (R07602, EC 1.2.4.4). Catalysed by 2-oxoisovalerate dehydrogenase E1 component subunit alpha: bfmBAA; 2-oxoisovalerate dehydrogenase E1 component subunit beta: bfmBAB.
* [Dihydrolipoyllysine-residue (2-methylpropanoyl)transferase] S-(3-methylbutanoyl)dihydrolipoyllysine => 3-Methylbutanoyl-CoA + Enzyme N6-(dihydrolipoyl)lysine. 3-Methylbutanoyl-CoA + Enzyme N6-(dihydrolipoyl)lysine <=> CoA + [Dihydrolipoyllysine-residue (2-methylpropanoyl)transferase] S-(3-methylbutanoyl)dihydrolipoyllysine (R04097, EC 2.3.1.168). Catalysed by 2-oxoisovalerate dehydrogenase E2 component (dihydrolipoyl transacylase): bmfBB (SA1346).
* Enzyme N6-(dihydrolipoyl)lysine => Enzyme N6-(lipoyl)lysine. Enzyme N6-(dihydrolipoyl)lysine + NAD+ <=> Enzyme N6-(lipoyl)lysine + NADH + H+ (R07618, EC 1.8.1.4). Catalysed by dihydrolipoyl dehydrogenase: pdhD (SA0946), SA1349.
* 3-Methyl-2-oxobutanoic acid + Thiamin diphosphate => 2-Methyl-1-hydroxypropyl-ThPP. 3-Methyl-2-oxobutanoic acid + Thiamin diphosphate <=> 2-Methyl-1-hydroxypropyl-ThPP + CO2 (R07599, EC 1.2.4.4). Catalysed by 2-oxoisovalerate dehydrogenase E1 component subunit alpha: bfmBAA; 2-oxoisovalerate dehydrogenase E1 component subunit beta: bfmBAB.
* 2-Methyl-1-hydroxypropyl-ThPP + Enzyme N6-(lipoyl)lysine <=> [Dihydrolipoyllysine-residue (2-methylpropanoyl)transferase] S-(2-methylpropanoyl)dihydrolipoyllysine + Thiamin diphosphate (R07600, EC 1.2.4.4). Catalysed by 2-oxoisovalerate dehydrogenase E1 component subunit alpha: bfmBAA; 2-oxoisovalerate dehydrogenase E1 component subunit beta: bfmBAB.
* (S)-3-Methyl-2-oxopentanoic acid + Thiamin diphosphate => 2-Methyl-1-hydroxybutyl-ThPP. (S)-3-Methyl-2-oxopentanoic acid + Thiamin diphosphate <=> 2-Methyl-1-hydroxybutyl-ThPP + CO2 (R07603, EC 1.2.4.4). Catalysed by 2-oxoisovalerate dehydrogenase E1 component subunit alpha: bfmBAA; 2-oxoisovalerate dehydrogenase E1 component subunit beta: bfmBAB.
* Enzyme N6-(lipoyl)lysine + 2-Methyl-1-hydroxybutyl-ThPP => [Dihydrolipoyllysine-residue (2-methylpropanoyl)transferase] S-(2-methylbutanoyl)dihydrolipoyllysine + Thiamin diphosphate. 2-Methyl-1-hydroxybutyl-ThPP + Enzyme N6-(lipoyl)lysine <=> [Dihydrolipoyllysine-residue (2-methylpropanoyl)transferase] S-(2-methylbutanoyl)dihydrolipoyllysine + Thiamin diphosphate (R07604, EC 1.2.4.4). Catalysed by 2-oxoisovalerate dehydrogenase E1 component subunit alpha: bfmBAA; 2-oxoisovalerate dehydrogenase E1 component subunit beta: bfmBAB.
* [Dihydrolipoyllysine-residue (2-methylpropanoyl)transferase] S-(2-methylbutanoyl)dihydrolipoyllysine => (S)-2-Methylbutanoyl-CoA + Enzyme N6-(dihydrolipoyl)lysine. (S)-2-Methylbutanoyl-CoA + Enzyme N6-(dihydrolipoyl)lysine <=> CoA + [Dihydrolipoyllysine-residue (2-methylpropanoyl)transferase] S-(2-methylbutanoyl)dihydrolipoyllysine (R03174, EC 2.3.1.168). Catalysed by 2-oxoisovalerate dehydrogenase E2 component (dihydrolipoyl transacylase): bmfBB.
* 2-Methylacetoacetyl-CoA => Propanoyl-CoA + Acetyl-CoA. Propanoyl-CoA + Acetyl-CoA <=> CoA + 2-Methylacetoacetyl-CoA (R00927, EC 2.3.1.16). Catalysed by acetyl-CoA acyltransferase: ORFID:SA0223 (SA0223).
* Acetyl-CoA <=> Acetoacetyl-CoA. 2 Acetyl-CoA <=> CoA + Acetoacetyl-CoA (R00238, EC 2.3.1.16, 2.3.1.9). Catalysed by acetyl-CoA C-acetyltransferase: ORFID:SA0342 (SA0342), vraB (SA0534); acetyl-CoA acyltransferase: ORFID:SA0223.
* Acetyl-CoA + Acetoacetyl-CoA => (S)-3-Hydroxy-3-methylglutaryl-CoA. (S)-3-Hydroxy-3-methylglutaryl-CoA + CoA <=> Acetyl-CoA + H2O + Acetoacetyl-CoA (R01978, EC 2.3.3.10). Catalysed by hydroxymethylglutaryl-CoA synthase: mvaS (SA2334).
* [Dihydrolipoyllysine-residue (2-methylpropanoyl)transferase] S-(2-methylpropanoyl)dihydrolipoyllysine => 2-Methylpropanoyl-CoA + Enzyme N6-(dihydrolipoyl)lysine. 2-Methylpropanoyl-CoA + Enzyme N6-(dihydrolipoyl)lysine <=> CoA + [Dihydrolipoyllysine-residue (2-methylpropanoyl)transferase] S-(2-methylpropanoyl)dihydrolipoyllysine (R02662, EC 2.3.1.168). Catalysed by 2-oxoisovalerate dehydrogenase E2 component (dihydrolipoyl transacylase): bmfBB.
* (S)-Methylmalonate semialdehyde => Methylmalonate. (S)-Methylmalonate semialdehyde + NAD+ + H2O <=> Methylmalonate + NADH + H+ (R03869, EC 1.2.1.3). Catalysed by aldehyde dehydrogenase (NAD+): aldA (SA0162), ORFID:SA1924 (SA1924).
* L-Valine <=> 3-Methyl-2-oxobutanoic acid. L-Valine + 2-Oxoglutarate <=> 3-Methyl-2-oxobutanoic acid + L-Glutamate (R01214, EC 2.6.1.42). Catalysed by branched-chain amino acid aminotransferase: ilvE.
* L-Isoleucine <=> (S)-3-Methyl-2-oxopentanoic acid. L-Isoleucine + 2-Oxoglutarate <=> (S)-3-Methyl-2-oxopentanoic acid + L-Glutamate (R02199, EC 2.6.1.42). Catalysed by branched-chain amino acid aminotransferase: ilvE.
